# Metabolic pathways - Escherichia coli O55:H7 RM12579 (EPEC) (part 6 of 9)
KEGG pathway elr01100
Organism: Escherichia coli O55:H7 RM12579 (EPEC) (Prokaryotes > Bacteria > Enterobacteria > Escherichia)
Projected from a reference pathway through KEGG orthologs, so not all of it need apply to this organism.
Only part of this genome's gene assignments is listed here.

[Further reactions]
Oxaloacetate <=> L-Aspartate. L-Aspartate + 2-Oxoglutarate <=> Oxaloacetate + L-Glutamate (R00355, EC 2.6.1.1). Catalysed by aspartate aminotransferase: ECO55CA74_05665.
Pyruvate <=> L-Alanine. L-Alanine + 2-Oxoglutarate <=> Pyruvate + L-Glutamate (R00258, EC 2.6.1.2). Catalysed by alanine-synthesizing transaminase: ECO55CA74_14005.
N-Acetyl-L-citrulline <=> L-Citrulline. N-Acetyl-L-citrulline + H2O <=> Acetate + L-Citrulline (R09107, EC 3.5.1.16). Catalysed by acetylornithine deacetylase: ECO55CA74_22870.
Anthraniloyl-CoA <=> 2-Methylquinolin-4-ol. Anthraniloyl-CoA + 2 Malonyl-CoA <=> 2-Methylquinolin-4-ol + 3 CO2 + 3 CoA (R12049, EC 2.3.1.-). Catalysed by acyl carrier protein: ECO55CA74_06605, ECO55CA74_17635, ECO55CA74_19990, ECO55CA74_19995.
Indoleglycerol phosphate <=> Indole. Indoleglycerol phosphate <=> Indole + D-Glyceraldehyde 3-phosphate (R02340, EC 4.2.1.20). Catalysed by tryptophan synthase alpha chain: trpA; tryptophan synthase beta chain: ECO55CA74_07785.
Acetate <=> Acetyl-CoA. ATP + Acetate + CoA <=> AMP + Diphosphate + Acetyl-CoA (R00235, EC 6.2.1.1). Catalysed by acetyl-CoA synthetase: ECO55CA74_23440.
CO2 <=> Formate. CO2 + Hydrogen <=> Formate (R12754, EC 1.17.98.5). Catalysed by formate dehydrogenase (hydrogenase) / hydrogen-dependent carbon dioxide reductase: ECO55CA74_23490, ECO55CA74_23495.
5,10-Methylenetetrahydrofolate <=> 5-Methyltetrahydrofolate. 5-Methyltetrahydrofolate + NAD+ <=> 5,10-Methylenetetrahydrofolate + NADH + H+ (R07168, EC 1.5.1.54). Catalysed by methylenetetrahydrofolate reductase (NADH): metF (ECO55CA74_22795).
Thiamin monophosphate <=> Thiamine. Thiamin monophosphate + H2O <=> Thiamine + Orthophosphate (R02135, EC 3.1.3.1, 3.1.3.100). Catalysed by alkaline phosphatase: ECO55CA74_02370; ribosome biogenesis GTPase / thiamine phosphate phosphatase: ECO55CA74_23925.
5-Hydroxyisourate <=> 5-Hydroxy-2-oxo-4-ureido-2,5-dihydro-1H-imidazole-5-carboxylate. 5-Hydroxyisourate + H2O <=> 5-Hydroxy-2-oxo-4-ureido-2,5-dihydro-1H-imidazole-5-carboxylate (R06601, EC 3.5.2.17). Catalysed by 5-hydroxyisourate hydrolase: ECO55CA74_11640.
(S)-Allantoin <=> Allantoate. (S)-Allantoin + H2O <=> Allantoate (R02425, EC 3.5.2.5). Catalysed by allantoinase: ECO55CA74_03085.
L-Threonine <=> 2-Oxobutanoate. L-Threonine <=> 2-Oxobutanoate + Ammonia (R00996, EC 4.3.1.19). Catalysed by threonine dehydratase: ECO55CA74_18310, ECO55CA74_21905.
7,8-Dihydroneopterin 3'-triphosphate <=> 6-Pyruvoyltetrahydropterin. 7,8-Dihydroneopterin 3'-triphosphate <=> 6-Pyruvoyltetrahydropterin + Triphosphate (R04286, EC 4.2.3.12). Catalysed by 6-pyruvoyltetrahydropterin/6-carboxytetrahydropterin synthase: ECO55CA74_16260.
N-Acetyl-D-mannosamine <=> N-Acetyl-D-mannosamine 6-phosphate. ATP + N-Acetyl-D-mannosamine <=> ADP + N-Acetyl-D-mannosamine 6-phosphate (R02705, EC 2.7.1.60). Catalysed by N-acylmannosamine kinase: ECO55CA74_18810.
Ammonia <=> L-Glutamine. ATP + L-Glutamate + Ammonia <=> ADP + Orthophosphate + L-Glutamine (R00253, EC 6.3.1.2). Catalysed by glutamine synthetase: glnA (ECO55CA74_22365).
(2R)-3-Sulfolactate <=> 3-Sulfopyruvate. (2R)-3-Sulfolactate + NAD+ <=> 3-Sulfopyruvate + NADH + H+ (R07136, EC 1.1.1.37). Catalysed by malate dehydrogenase: ECO55CA74_18880.
4-Maleylacetoacetate <=> 4-Fumarylacetoacetate (R03181, EC 5.2.1.2). Catalysed by maleylacetoacetate isomerase: ECO55CA74_13245.
O-Phospho-L-homoserine <=> L-Threonine. O-Phospho-L-homoserine + H2O <=> L-Threonine + Orthophosphate (R01466, EC 4.2.3.1). Catalysed by threonine synthase: ECO55CA74_00020.
Reduced FMN <=> FMN. Reduced FMN + NAD+ <=> FMN + NADH + H+ (R05705, EC 1.5.1.41). Catalysed by NAD(P)H-flavin reductase: fre (ECO55CA74_22255).
1-Dephospho-KDO2-lipid A <=> 1-PEtN-KDO2-lipid A. Phosphatidylethanolamine + 1-Dephospho-KDO2-lipid A <=> Diacylglycerol + 1-PEtN-KDO2-lipid A (R12202, EC 2.7.8.43). Catalysed by lipid A ethanolaminephosphotransferase: ECO55CA74_23680.
Uracil <=> (Z)-3-Ureidoacrylate peracid. Uracil + Reduced FMN + Oxygen <=> (Z)-3-Ureidoacrylate peracid + FMN (R09936, EC 1.14.99.46). Catalysed by pyrimidine oxygenase: ECO55CA74_06090.
(Z)-3-Ureidoacrylate peracid <=> (Z)-3-Peroxyaminoacrylate. (Z)-3-Ureidoacrylate peracid + H2O <=> (Z)-3-Peroxyaminoacrylate + Carbamate (R09947, EC 3.5.1.110). Catalysed by ureidoacrylate peracid hydrolase: ECO55CA74_06085.
L-Serine <=> Pyruvate. L-Serine <=> Pyruvate + Ammonia (R00220, EC 4.3.1.17, 4.3.1.19). Catalysed by L-serine dehydratase: ECO55CA74_10880, ECO55CA74_16450, ECO55CA74_18285; threonine dehydratase: ECO55CA74_18310, ECO55CA74_21905.
8-Amino-7-(carboxyamino)nonanoate <=> Dethiobiotin. 8-Amino-7-(carboxyamino)nonanoate + ATP <=> Dethiobiotin + ADP + Orthophosphate (R12934, EC 6.3.3.3). Catalysed by dethiobiotin synthetase: bioD, ECO55CA74_09755.
Decaprenol phosphate + UDP-N-acetyl-D-glucosamine <=> GlcNAc-pyrophosphoryldecaprenol. UDP-N-acetyl-D-glucosamine + Decaprenol phosphate <=> UMP + GlcNAc-pyrophosphoryldecaprenol (R12075, EC 2.7.8.35). Catalysed by UDP-GlcNAc:undecaprenyl-phosphate/decaprenyl-phosphate GlcNAc-1-phosphate transferase: ECO55CA74_21965.
S-Adenosyl-L-methionine <=> S-Adenosyl-L-homocysteine. S-Adenosyl-L-methionine + DNA cytosine <=> S-Adenosyl-L-homocysteine + 5-Methylcytosine in DNA (R04858, EC 2.1.1.37). Catalysed by DNA (cytosine-5)-methyltransferase 1: ECO55CA74_11605, ECO55CA74_26424.
1D-myo-Inositol 3-phosphate <=> myo-Inositol. 1D-myo-Inositol 3-phosphate + H2O <=> myo-Inositol + Orthophosphate (R01187, EC 3.1.3.25). Catalysed by myo-inositol-1(or 4)-monophosphatase: ECO55CA74_15155.
6-Phospho-D-gluconate <=> 2-Dehydro-3-deoxy-6-phospho-D-gluconate. 6-Phospho-D-gluconate <=> 2-Dehydro-3-deoxy-6-phospho-D-gluconate + H2O (R02036, EC 4.2.1.12). Catalysed by phosphogluconate dehydratase: ECO55CA74_11080.
(S)-Malate <=> Pyruvate + CO2. (S)-Malate + NADP+ <=> Pyruvate + CO2 + NADPH + H+ (R00216, EC 1.1.1.40). Catalysed by malate dehydrogenase (oxaloacetate-decarboxylating)(NADP+): ECO55CA74_14775.
sn-Glycerol 3-phosphate <=> 1-Acyl-sn-glycerol 3-phosphate. sn-Glycerol 3-phosphate + Acyl-CoA <=> 1-Acyl-sn-glycerol 3-phosphate + CoA (R00851, EC 2.3.1.15). Catalysed by glycerol-3-phosphate O-acyltransferase: ECO55CA74_23300.
1-Acyl-sn-glycerol 3-phosphate <=> Phosphatidate. Phosphatidate + CoA <=> 1-Acyl-sn-glycerol 3-phosphate + Acyl-CoA (R02241, EC 2.3.1.51). Catalysed by 1-acyl-sn-glycerol-3-phosphate acyltransferase: ECO55CA74_17830.
(S)-1-Pyrroline-5-carboxylate <=> L-Proline. L-Proline + NAD+ <=> (S)-1-Pyrroline-5-carboxylate + NADH + H+ (R01248, EC 1.5.1.2). Catalysed by pyrroline-5-carboxylate reductase: ECO55CA74_02385.
1,6-Anhydro-N-acetyl-beta-muramate <=> N-Acetylmuramic acid 6-phosphate. ATP + 1,6-Anhydro-N-acetyl-beta-muramate + H2O <=> ADP + N-Acetylmuramic acid 6-phosphate (R12755, EC 2.7.1.170). Catalysed by anhydro-N-acetylmuramic acid kinase: anmK (ECO55CA74_10000).
Prephenate <=> L-Arogenate. Oxaloacetate + L-Arogenate <=> L-Aspartate + Prephenate (R01731, EC 2.6.1.57). Catalysed by aromatic-amino-acid transaminase: ECO55CA74_23360.
alpha-D-Glucose 6-phosphate <=> D-Glucose 1-phosphate. D-Glucose 1-phosphate <=> alpha-D-Glucose 6-phosphate (R00959, EC 5.4.2.2). Catalysed by phosphoglucomutase: ECO55CA74_04125.
Pectin <=> Pectate. Pectin + n H2O <=> n Methanol + Pectate (R02362, EC 3.1.1.11). Catalysed by pectinesterase: ECO55CA74_04540.
L-Ornithine <=> D-Ornithine (R00672, EC 5.1.1.10). Catalysed by amino-acid racemase: ECO55CA74_16655.
L-Arogenate <=> L-Phenylalanine. L-Arogenate <=> L-Phenylalanine + H2O + CO2 (R00691, EC 4.2.1.51). Catalysed by chorismate mutase / prephenate dehydratase: pheA.
N-Acetyl-D-glucosamine <=> N-Acetyl-D-glucosamine 6-phosphate. ATP + N-Acetyl-D-glucosamine <=> ADP + N-Acetyl-D-glucosamine 6-phosphate (R01201, EC 2.7.1.59). Catalysed by N-acetylglucosamine kinase: ECO55CA74_06730.
L-Ornithine <=> Putrescine. L-Ornithine <=> Putrescine + CO2 (R00670, EC 4.1.1.17). Catalysed by ornithine decarboxylase: ECO55CA74_04135, ECO55CA74_17285.
GDP-4-dehydro-6-deoxy-D-mannose <=> GDP-L-fucose. GDP-L-fucose + NADP+ <=> GDP-4-dehydro-6-deoxy-D-mannose + NADPH + H+ (R05692, EC 1.1.1.271). Catalysed by GDP-L-fucose synthase: ECO55CA74_12275, ECO55CA74_12390.
Hexadecanoic acid <=> Palmitoyl-CoA. ATP + Hexadecanoic acid + CoA <=> AMP + Palmitoyl-CoA + Diphosphate (R01280, EC 6.2.1.3). Catalysed by long-chain-fatty-acid---CoA ligase: ECO55CA74_10835.
Ubiquinone + NADH + H+ => Ubiquinol + NAD+. Ubiquinone + NADH + H+ + 4 H+ <=> Ubiquinol + NAD+ + 4 H+ (R11945, EC 7.1.1.2). Catalysed by NADH-quinone oxidoreductase subunit A: ECO55CA74_13995; NADH-quinone oxidoreductase subunit B: ECO55CA74_13990; NADH-quinone oxidoreductase subunit E: ECO55CA74_13980; NADH-quinone oxidoreductase subunit F: ECO55CA74_13975; NADH-quinone oxidoreductase subunit G: ECO55CA74_13970; NADH-quinone oxidoreductase subunit H: ECO55CA74_13965; NADH-quinone oxidoreductase subunit I: ECO55CA74_13960; NADH-quinone oxidoreductase subunit J: ECO55CA74_13955; NADH-quinone oxidoreductase subunit K: ECO55CA74_13950; NADH-quinone oxidoreductase subunit L: ECO55CA74_13945; NADH-quinone oxidoreductase subunit M: ECO55CA74_13940; NADH-quinone oxidoreductase subunit N: ECO55CA74_13935; NADH-quinone oxidoreductase subunit C/D: ECO55CA74_13985.
D-Ribose 5-phosphate <=> 5-Phospho-alpha-D-ribose 1-diphosphate. ATP + D-Ribose 5-phosphate <=> AMP + 5-Phospho-alpha-D-ribose 1-diphosphate (R01049, EC 2.7.6.1). Catalysed by ribose-phosphate pyrophosphokinase: ECO55CA74_07205.
2-Oxoadipate <=> Glutaryl-CoA. 2-Oxoadipate + CoA + NAD+ <=> Glutaryl-CoA + CO2 + NADH + H+ (R01933, EC 1.2.1.-). Catalysed by dihydrolipoyl dehydrogenase: ECO55CA74_00570; 2-oxoglutarate dehydrogenase E2 component (dihydrolipoamide succinyltransferase): ECO55CA74_04290.
Malonyl-[acyl-carrier protein] + Hexadecanoyl-[acp] <=> 3-Oxostearoyl-[acp]. Hexadecanoyl-[acp] + Malonyl-[acyl-carrier protein] <=> 3-Oxostearoyl-[acp] + Acyl-carrier protein + CO2 (R07762, EC 2.3.1.179, 2.3.1.41). Catalysed by 3-oxoacyl-[acyl-carrier-protein] synthase I: ECO55CA74_14175, ECO55CA74_20040; 3-oxoacyl-[acyl-carrier-protein] synthase II: ECO55CA74_06610, ECO55CA74_20055.
3-Oxostearoyl-[acp] <=> (3R)-3-Hydroxyoctadecanoyl-[acyl-carrier protein]. 3-Oxostearoyl-[acp] + NADPH + H+ <=> (3R)-3-Hydroxyoctadecanoyl-[acyl-carrier protein] + NADP+ (R07763, EC 1.1.1.100). Catalysed by 3-oxoacyl-[acyl-carrier protein] reductase: fabG, ECO55CA74_20050.
(3R)-3-Hydroxyoctadecanoyl-[acyl-carrier protein] <=> (2E)-Octadecenoyl-[acp]. (3R)-3-Hydroxyoctadecanoyl-[acyl-carrier protein] <=> (2E)-Octadecenoyl-[acp] + H2O (R07764, EC 2.3.1.-, 4.2.1.-). Catalysed by 3-hydroxyacyl-[acyl-carrier-protein] dehydratase: fabZ.
(2E)-Octadecenoyl-[acp] <=> Octadecanoyl-[acyl-carrier protein]. (2E)-Octadecenoyl-[acp] + NADH + H+ <=> Octadecanoyl-[acyl-carrier protein] + NAD+ (R07765, EC 1.3.1.9). Catalysed by enoyl-[acyl-carrier protein] reductase I: ECO55CA74_07935.
Octanoic acid <=> [Lipoyl-carrier protein E2]-N6-octanoyl-L-lysine. ATP + Octanoic acid + Lipoyl-carrier protein E2 <=> [Lipoyl-carrier protein E2]-N6-octanoyl-L-lysine + AMP + Diphosphate (R12429, EC 6.3.1.20). Catalysed by lipoate---protein ligase: ECO55CA74_25010.
Retinol <=> Retinal. Retinol + NAD+ <=> Retinal + NADH + H+ (R02124, EC 1.1.1.1). Catalysed by S-(hydroxymethyl)glutathione dehydrogenase / alcohol dehydrogenase: ECO55CA74_02255; alcohol dehydrogenase, propanol-preferring: ECO55CA74_09010.
CoA <=> Acyl-carrier protein. CoA + Apo-[acyl-carrier protein] <=> Adenosine 3',5'-bisphosphate + Acyl-carrier protein (R01625, EC 2.7.8.7). Catalysed by holo-[acyl-carrier protein] synthase: ECO55CA74_06230, acpS (ECO55CA74_15310); enterobactin synthetase component D / holo-[acyl-carrier protein] synthase: ECO55CA74_03650.
Acyl-carrier protein <=> Pantetheine 4'-phosphate. Acyl-carrier protein + H2O <=> Pantetheine 4'-phosphate + Apo-[acyl-carrier protein] (R01623, EC 3.1.4.14). Catalysed by acyl carrier protein phosphodiesterase: ECO55CA74_02480.
Pantetheine 4'-phosphate <=> Dephospho-CoA. Dephospho-CoA + H2O <=> Pantetheine 4'-phosphate + AMP (R03036, EC 3.6.1.9). Catalysed by nucleoside triphosphate diphosphatase: mazG (ECO55CA74_16365).
Acetoacetyl-CoA <=> Acetoacetate. Acetoacetyl-CoA + Acetate <=> Acetoacetate + Acetyl-CoA (R01359, EC 2.8.3.8). Catalysed by acetate CoA-transferase: ECO55CA74_10265.
(S)-3-Hydroxybutanoyl-CoA <=> (R)-3-Hydroxybutanoyl-CoA (R03276, EC 5.1.2.3). Catalysed by 3-hydroxyacyl-CoA dehydrogenase / enoyl-CoA hydratase / 3-hydroxybutyryl-CoA epimerase: fadJ; 3-hydroxyacyl-CoA dehydrogenase / enoyl-CoA hydratase / 3-hydroxybutyryl-CoA epimerase / enoyl-CoA isomerase: fadB.
3-Oxopropanoate <=> beta-Alanine. beta-Alanine + 2-Oxoglutarate <=> 3-Oxopropanoate + L-Glutamate (R00908, EC 2.6.1.19). Catalysed by 4-aminobutyrate aminotransferase: ECO55CA74_08030; 4-aminobutyrate aminotransferase / (S)-3-amino-2-methylpropionate transaminase / 5-aminovalerate transaminase: ECO55CA74_15755.
Propanoyl-CoA <=> Propanoyl phosphate. Propanoyl-CoA + Orthophosphate <=> Propanoyl phosphate + CoA (R00921, EC 2.3.1.8). Catalysed by phosphate acetyltransferase: ECO55CA74_14045.
Propanoyl-CoA <=> (S)-Methylmalonyl-CoA. (S)-Methylmalonyl-CoA <=> Propanoyl-CoA + CO2 (R00923, EC 4.1.1.-). Catalysed by methylmalonyl-CoA decarboxylase: ECO55CA74_17025.
Propanoyl-CoA <=> 2-Methylacetoacetyl-CoA. Propanoyl-CoA + Acetyl-CoA <=> CoA + 2-Methylacetoacetyl-CoA (R00927, EC 2.3.1.16). Catalysed by acetyl-CoA acyltransferase: fadI, fadA.
Propanoyl-CoA <=> Succinyl-CoA. Propanoyl-CoA + Succinate <=> Succinyl-CoA + Propanoate (R11773, EC 2.8.3.27). Catalysed by propionyl-CoA:succinyl-CoA transferase: ECO55CA74_17030.
2,5-Dichloro-4-oxohex-2-enedioate <=> 2,5-Dichloro-carboxymethylenebut-2-en-4-olide. 2,5-Dichloro-carboxymethylenebut-2-en-4-olide + H2O <=> 2,5-Dichloro-4-oxohex-2-enedioate (R06835, EC 3.1.1.45). Catalysed by carboxymethylenebutenolidase: ECO55CA74_17750, ECO55CA74_22195.
Fumarate <=> L-Aspartate. L-Aspartate <=> Fumarate + Ammonia (R00490, EC 4.3.1.1). Catalysed by aspartate ammonia-lyase: aspA (ECO55CA74_23815).
L-Glutamate <=> L-Glutamine. L-Glutamine + H2O <=> L-Glutamate + Ammonia (R00256, EC 3.5.1.2, 6.3.5.5). Catalysed by glutaminase: ECO55CA74_02915, ECO55CA74_09260; carbamoyl-phosphate synthase large subunit: carB; carbamoyl-phosphate synthase small subunit: ECO55CA74_00160.
2-Oxoglutaramate <=> 2-Oxoglutarate. 2-Oxoglutaramate + H2O <=> 2-Oxoglutarate + Ammonia (R00269, EC 3.5.1.3). Catalysed by omega-amidase: ECO55CA74_01200.
L-Glutamate <=> D-Glutamate (R00260, EC 5.1.1.3). Catalysed by glutamate racemase: ECO55CA74_22930.
2-Oxoglutarate <=> L-Glutamate. 2 L-Glutamate + NADP+ <=> L-Glutamine + 2-Oxoglutarate + NADPH + H+ (R00114, EC 1.4.1.13). Catalysed by glutamate synthase (NADPH) large chain: gltB; glutamate synthase (NADPH) small chain: gltD.
L-Glutamate <=> (S)-1-Pyrroline-5-carboxylate. (S)-1-Pyrroline-5-carboxylate + NAD+ + 2 H2O <=> L-Glutamate + NADH + H+ (R00707, EC 1.2.1.88). Catalysed by RHH-type transcriptional regulator, proline utilization regulon repressor / proline dehydrogenase / delta 1-pyrroline-5-carboxylate dehydrogenase: putA.
Glyoxylate <=> 2-Hydroxy-3-oxopropanoate. 2 Glyoxylate <=> 2-Hydroxy-3-oxopropanoate + CO2 (R00013, EC 4.1.1.47). Catalysed by tartronate-semialdehyde synthase: ECO55CA74_03065.
2-Hydroxy-3-oxopropanoate <=> 2-Dehydro-3-deoxy-D-glucarate. 2-Hydroxy-3-oxopropanoate + Pyruvate <=> 2-Dehydro-3-deoxy-D-glucarate (R03277, EC 4.1.2.20). Catalysed by 2-dehydro-3-deoxyglucarate aldolase: ECO55CA74_18345.
Glyoxylate <=> Glycolate. Glycolate + NADP+ <=> Glyoxylate + NADPH + H+ (R00465, EC 1.1.1.79). Catalysed by glyoxylate/hydroxypyruvate/2-ketogluconate reductase: ECO55CA74_20560; glyoxylate/hydroxypyruvate reductase: ghrA.
(4R)-4-Hydroxy-2-oxoglutarate <=> L-erythro-4-Hydroxyglutamate. L-erythro-4-Hydroxyglutamate + 2-Oxoglutarate <=> (4R)-4-Hydroxy-2-oxoglutarate + L-Glutamate (R05052, EC 2.6.1.1). Catalysed by aspartate aminotransferase: ECO55CA74_05665.
L-erythro-4-Hydroxyglutamate <=> L-1-Pyrroline-3-hydroxy-5-carboxylate. L-1-Pyrroline-3-hydroxy-5-carboxylate + NAD+ + 2 H2O <=> L-erythro-4-Hydroxyglutamate + NADH + H+ (R04444, EC 1.2.1.88). Catalysed by RHH-type transcriptional regulator, proline utilization regulon repressor / proline dehydrogenase / delta 1-pyrroline-5-carboxylate dehydrogenase: putA.
L-erythro-4-Hydroxyglutamate <=> L-1-Pyrroline-3-hydroxy-5-carboxylate. L-1-Pyrroline-3-hydroxy-5-carboxylate + NADP+ + 2 H2O <=> L-erythro-4-Hydroxyglutamate + NADPH + H+ (R04445, EC 1.2.1.88). Catalysed by RHH-type transcriptional regulator, proline utilization regulon repressor / proline dehydrogenase / delta 1-pyrroline-5-carboxylate dehydrogenase: putA.
L-erythro-4-Hydroxyglutamate <=> L-4-Hydroxyglutamate semialdehyde. L-erythro-4-Hydroxyglutamate + NADH + H+ <=> L-4-Hydroxyglutamate semialdehyde + NAD+ + H2O (R05051, EC 1.2.1.88). Catalysed by RHH-type transcriptional regulator, proline utilization regulon repressor / proline dehydrogenase / delta 1-pyrroline-5-carboxylate dehydrogenase: putA.
Glyoxylate <=> Glycolate. Glycolate + Acceptor <=> Glyoxylate + Reduced acceptor (R00476, EC 1.1.99.14). Catalysed by glycolate dehydrogenase FAD-linked subunit: ECO55CA74_17605; glycolate dehydrogenase FAD-binding subunit: glcE; glycolate dehydrogenase iron-sulfur subunit: glcF.
Glycolaldehyde <=> Glycolate. Glycolaldehyde + NAD+ + H2O <=> Glycolate + NADH + H+ (R01333, EC 1.2.1.21). Catalysed by lactaldehyde dehydrogenase / glycolaldehyde dehydrogenase: ECO55CA74_08690.
Pyridoxine <=> Pyridoxine phosphate. ATP + Pyridoxine <=> ADP + Pyridoxine phosphate (R01909, EC 2.7.1.35). Catalysed by pyridoxine kinase: ECO55CA74_09980, pdxK (ECO55CA74_14600).
Hydroxypyruvate <=> 2-Hydroxy-3-oxopropanoate (R01394, EC 5.3.1.22). Catalysed by hydroxypyruvate isomerase: ECO55CA74_03070.
Glycine <=> L-2-Amino-3-oxobutanoic acid. Acetyl-CoA + Glycine <=> CoA + L-2-Amino-3-oxobutanoic acid (R00371, EC 2.3.1.29). Catalysed by glycine C-acetyltransferase: ECO55CA74_20885.
Glycine <=> L-Threonine. L-Threonine <=> Glycine + Acetaldehyde (R00751, EC 4.1.2.48). Catalysed by threonine aldolase: ECO55CA74_05385.
L-Threonine <=> L-2-Amino-3-oxobutanoic acid. L-Threonine + NAD+ <=> L-2-Amino-3-oxobutanoic acid + NADH + H+ (R01465, EC 1.1.1.103). Catalysed by threonine 3-dehydrogenase: tdh (ECO55CA74_20880).
Ammonia <=> Hydroxylamine. Ammonia + NAD+ + H2O <=> Hydroxylamine + NADH + H+ (R00143, EC 1.7.99.1). Catalysed by hydroxylamine reductase: ECO55CA74_05400.
Ammonia <=> Carbamoyl phosphate. ATP + Ammonia + HCO3- <=> ADP + Carbamoyl phosphate + H2O (R00150, EC 2.7.2.2). Catalysed by carbamate kinase: ECO55CA74_02045, ECO55CA74_03130, ECO55CA74_16815.
Carbamoyl phosphate + Oxamate <=> Oxalureate. Carbamoyl phosphate + Oxamate <=> Orthophosphate + Oxalureate (R02937, EC 2.1.3.5). Catalysed by oxamate carbamoyltransferase subunit AllF: ECO55CA74_03115.
Pyruvate <=> (S)-Lactate. (S)-Lactate + 2 Ferricytochrome c <=> Pyruvate + 2 Ferrocytochrome c + 2 H+ (R00196, EC 1.1.2.3). Catalysed by L-lactate dehydrogenase (cytochrome): lldD (ECO55CA74_20820).
Acetate <=> Acetyl adenylate. ATP + Acetate <=> Diphosphate + Acetyl adenylate (R00316, EC 6.2.1.1). Catalysed by acetyl-CoA synthetase: ECO55CA74_23440.
Acetyl adenylate <=> Acetyl-CoA. Acetyl adenylate + CoA <=> AMP + Acetyl-CoA (R00236, EC 6.2.1.1). Catalysed by acetyl-CoA synthetase: ECO55CA74_23440.
Acetaldehyde <=> Acetate. Acetaldehyde + NADP+ + H2O <=> Acetate + NADPH + H+ (R00711, EC 1.2.1.-). Catalysed by aldehyde dehydrogenase: ECO55CA74_20705.
Methylphosphonate <=> alpha-D-Ribose 1-methylphosphonate 5-triphosphate. ATP + Methylphosphonate <=> alpha-D-Ribose 1-methylphosphonate 5-triphosphate + Adenine (R10185, EC 2.7.8.37). Catalysed by alpha-D-ribose 1-methylphosphonate 5-triphosphate synthase subunit PhnL: ECO55CA74_23595; alpha-D-ribose 1-methylphosphonate 5-triphosphate synthase subunit PhnI: ECO55CA74_23610; alpha-D-ribose 1-methylphosphonate 5-triphosphate synthase subunit PhnH: phnH (ECO55CA74_23615); alpha-D-ribose 1-methylphosphonate 5-triphosphate synthase subunit PhnG: ECO55CA74_23620.
alpha-D-Ribose 1-methylphosphonate 5-triphosphate <=> alpha-D-Ribose 1-methylphosphonate 5-phosphate. alpha-D-Ribose 1-methylphosphonate 5-triphosphate + H2O <=> alpha-D-Ribose 1-methylphosphonate 5-phosphate + Diphosphate (R10186, EC 3.6.1.63). Catalysed by alpha-D-ribose 1-methylphosphonate 5-triphosphate diphosphatase: ECO55CA74_23590.
alpha-D-Ribose 1-methylphosphonate 5-phosphate <=> alpha-D-Ribose 1,2-cyclic phosphate 5-phosphate. alpha-D-Ribose 1-methylphosphonate 5-phosphate + S-Adenosyl-L-methionine + Reduced acceptor <=> alpha-D-Ribose 1,2-cyclic phosphate 5-phosphate + Methane + L-Methionine + 5'-Deoxyadenosine + Acceptor (R10204, EC 4.7.1.1). Catalysed by alpha-D-ribose 1-methylphosphonate 5-phosphate C-P lyase: ECO55CA74_23605.
alpha-D-Ribose 1,2-cyclic phosphate 5-phosphate <=> D-Ribose 1,5-bisphosphate. alpha-D-Ribose 1,2-cyclic phosphate 5-phosphate + H2O <=> D-Ribose 1,5-bisphosphate (R10205, EC 3.1.4.55). Catalysed by phosphoribosyl 1,2-cyclic phosphate phosphodiesterase: phnP (ECO55CA74_23575).
D-Ribose 1,5-bisphosphate <=> 5-Phospho-alpha-D-ribose 1-diphosphate. D-Ribose 1,5-bisphosphate + ATP <=> 5-Phospho-alpha-D-ribose 1-diphosphate + ADP (R06836, EC 2.7.4.23). Catalysed by ribose 1,5-bisphosphokinase: ECO55CA74_23585.
(R)-Lactate <=> Methylglyoxal. (R)-Lactate <=> Methylglyoxal + H2O (R09796, EC 4.2.1.130). Catalysed by D-lactate dehydratase / protein deglycase: ECO55CA74_11625.
Methylglyoxal <=> Pyruvate. Methylglyoxal + NAD+ + H2O <=> Pyruvate + NADH + H+ (R00203, EC 1.2.1.22). Catalysed by lactaldehyde dehydrogenase / glycolaldehyde dehydrogenase: ECO55CA74_08690.
Acetyl phosphate <=> Acetate. Acetyl phosphate + H2O <=> Acetate + Orthophosphate (R00317, EC 3.6.1.7). Catalysed by acylphosphatase: ECO55CA74_05875.
Pyruvate <=> Acetyl-CoA. Acetyl-CoA + Formate <=> CoA + Pyruvate (R00212, EC 2.3.1.54). Catalysed by formate C-acetyltransferase: ECO55CA74_05540, ECO55CA74_18295.
Pyruvate <=> (R)-Lactate. (R)-Lactate + NAD+ <=> Pyruvate + NADH + H+ (R00704, EC 1.1.1.28). Catalysed by D-lactate dehydrogenase (quinone): ECO55CA74_13205; D-lactate dehydrogenase: ECO55CA74_08595.
Pyruvate <=> L-Cysteine. L-Cysteine + H2O <=> Hydrogen sulfide + Pyruvate + Ammonia (R00782, EC 4.4.1.13). Catalysed by cysteine-S-conjugate beta-lyase: ECO55CA74_17785; cysteine-S-conjugate beta-lyase: ECO55CA74_09905.
L-Cystine <=> Thiocysteine. L-Cystine + H2O <=> Pyruvate + Ammonia + Thiocysteine (R02408, EC 4.4.1.13). Catalysed by cysteine-S-conjugate beta-lyase: ECO55CA74_17785; cysteine-S-conjugate beta-lyase: ECO55CA74_09905.
L-Cysteate <=> 3-Sulfopyruvate. L-Cysteate + 2-Oxoglutarate <=> 3-Sulfopyruvate + L-Glutamate (R02433, EC 2.6.1.1). Catalysed by aspartate aminotransferase: ECO55CA74_05665.
D-Alanine <=> D-Alanyl-D-alanine. ATP + 2 D-Alanine <=> ADP + Orthophosphate + D-Alanyl-D-alanine (R01150, EC 6.3.2.4). Catalysed by D-alanine-D-alanine ligase: ddlB (ECO55CA74_00455), ddlA (ECO55CA74_02355).
Pyruvate <=> Mercaptopyruvate. Mercaptopyruvate + Thioredoxin <=> Hydrogen sulfide + Pyruvate + Thioredoxin disulfide (R03105, EC 2.8.1.2). Catalysed by thiosulfate/3-mercaptopyruvate sulfurtransferase: sseA (ECO55CA74_15095).
L-Cysteine <=> D-Cysteine (R00903, EC 5.1.1.10). Catalysed by amino-acid racemase: ECO55CA74_16655.
D-Cysteine <=> Pyruvate. D-Cysteine + H2O <=> Hydrogen sulfide + Ammonia + Pyruvate (R01874, EC 4.4.1.15). Catalysed by D-cysteine desulfhydrase: ECO55CA74_11400.
Pyruvate <=> Acetate. Pyruvate + Ubiquinone + H2O <=> Acetate + Ubiquinol + CO2 (R03145, EC 1.2.5.1). Catalysed by pyruvate dehydrogenase (quinone): ECO55CA74_05390.
3-Sulfinylpyruvate <=> 3-Sulfino-L-alanine. 3-Sulfino-L-alanine + 2-Oxoglutarate <=> 3-Sulfinylpyruvate + L-Glutamate (R02619, EC 2.6.1.1). Catalysed by aspartate aminotransferase: ECO55CA74_05665.
L-Cysteine + [Enzyme]-cysteine <=> [Enzyme]-S-sulfanylcysteine. [Enzyme]-cysteine + L-Cysteine <=> [Enzyme]-S-sulfanylcysteine + L-Alanine (R07460, EC 2.8.1.7). Catalysed by cysteine desulfurase: ECO55CA74_15140.
3-Sulfino-L-alanine <=> Hypotaurine. 3-Sulfino-L-alanine <=> Hypotaurine + CO2 (R02466, EC 4.1.1.15). Catalysed by glutamate decarboxylase: ECO55CA74_09085, ECO55CA74_20355.
Taurine <=> L-Cysteate. L-Cysteate <=> Taurine + CO2 (R01682, EC 4.1.1.15). Catalysed by glutamate decarboxylase: ECO55CA74_09085, ECO55CA74_20355.
Pyruvate <=> (R)-Lactate. (R)-Lactate + Quinone <=> Pyruvate + Hydroquinone (R11591, EC 1.1.5.12). Catalysed by D-lactate dehydrogenase (quinone): ECO55CA74_13205.
Mercaptopyruvate <=> L-Cysteine. L-Cysteine + 2-Oxoglutarate <=> Mercaptopyruvate + Glutamate (R00896, EC 2.6.1.1). Catalysed by aspartate aminotransferase: ECO55CA74_05665.
Methylglyoxal <=> Hydroxyacetone. Methylglyoxal + NADPH + H+ <=> Hydroxyacetone + NADP+ (R02528, EC 1.1.1.-). Catalysed by NADP-dependent alcohol dehydrogenase: ECO55CA74_17800.
Methylglyoxal <=> Hydroxyacetone. Methylglyoxal + NADH + H+ <=> Hydroxyacetone + NAD+ (R10718, EC 1.1.1.-). Catalysed by methylglyoxal reductase: ECO55CA74_10660.
Phosphoenolpyruvate <=> Pyruvate. Nucleoside triphosphate + Pyruvate <=> NDP + Phosphoenolpyruvate (R02320, EC 2.7.1.40). Catalysed by pyruvate kinase: ECO55CA74_10175, ECO55CA74_11100.
Oxaloacetate <=> L-Aspartate. L-Aspartate + H2O + Oxygen <=> Oxaloacetate + Ammonia + Hydrogen peroxide (R00357, EC 1.4.3.16). Catalysed by L-aspartate oxidase: ECO55CA74_15365.
2-Oxoglutarate <=> Succinyl-CoA. 2-Oxoglutarate + CoA + NAD+ <=> Succinyl-CoA + CO2 + NADH + H+ (R08549, EC 1.2.1.105). Catalysed by 2-oxoglutarate dehydrogenase E1 component: sucA; dihydrolipoyl dehydrogenase: ECO55CA74_00570; 2-oxoglutarate dehydrogenase E2 component (dihydrolipoamide succinyltransferase): ECO55CA74_04290.
D-Glutamate <=> D-Glutamine. D-Glutamine + H2O <=> D-Glutamate + Ammonia (R01579, EC 3.5.1.2). Catalysed by glutaminase: ECO55CA74_02915, ECO55CA74_09260.
L-Glutamine <=> D-Glutamine (R00579, EC 5.1.1.10). Catalysed by amino-acid racemase: ECO55CA74_16655.
4-Hydroxybutanoic acid <=> Succinate semialdehyde. 4-Hydroxybutanoic acid + NAD+ <=> Succinate semialdehyde + NADH + H+ (R01644, EC 1.1.1.61). Catalysed by 4-hydroxybutyrate dehydrogenase / sulfolactaldehyde 3-reductase: ECO55CA74_22435.
2-Hydroxy-2,4-pentadienoate <=> 2-Hydroxy-6-oxonona-2,4-diene-1,9-dioate. 2-Hydroxy-2,4-pentadienoate + Succinate <=> 2-Hydroxy-6-oxonona-2,4-diene-1,9-dioate + H2O (R02603, EC 3.7.1.14). Catalysed by 2-hydroxy-6-oxonona-2,4-dienedioate hydrolase: ECO55CA74_02220.
2-Methylprop-2-enoyl-CoA <=> (S)-3-Hydroxyisobutyryl-CoA. 2-Methylprop-2-enoyl-CoA + H2O <=> (S)-3-Hydroxyisobutyryl-CoA (R04224, EC 4.2.1.17). Catalysed by 3-hydroxyacyl-CoA dehydrogenase / enoyl-CoA hydratase / 3-hydroxybutyryl-CoA epimerase: fadJ; 3-hydroxyacyl-CoA dehydrogenase / enoyl-CoA hydratase / 3-hydroxybutyryl-CoA epimerase / enoyl-CoA isomerase: fadB.
(S)-Methylmalonate semialdehyde <=> L-3-Aminoisobutanoate. L-3-Aminoisobutanoate + 2-Oxoglutarate <=> (S)-Methylmalonate semialdehyde + L-Glutamate (R04188, EC 2.6.1.22). Catalysed by 4-aminobutyrate aminotransferase / (S)-3-amino-2-methylpropionate transaminase / 5-aminovalerate transaminase: ECO55CA74_15755.
(9Z,12Z,15Z)-Octadecatrienoic acid <=> Phosphatidylcholine. Phosphatidylcholine + H2O <=> 1-Acyl-sn-glycero-3-phosphocholine + (9Z,12Z,15Z)-Octadecatrienoic acid (R07859, EC 3.1.1.4). Catalysed by phospholipase A1/A2: ECO55CA74_22150.
(9Z,12Z,15Z)-Octadecatrienoic acid <=> Phosphatidylcholine. Phosphatidylcholine + H2O <=> 2-Acyl-sn-glycero-3-phosphocholine + (9Z,12Z,15Z)-Octadecatrienoic acid (R07860, EC 3.1.1.32). Catalysed by phospholipase A1/A2: ECO55CA74_22150.
D-Phenylalanine <=> Phenylpyruvate. D-Phenylalanine + H2O + Quinone <=> Phenylpyruvate + Ammonia + Hydroquinone (R01374, EC 1.4.5.1). Catalysed by D-amino-acid dehydrogenase: ECO55CA74_07070.
2,5-Dihydroxybenzoate <=> Maleylpyruvate. 2,5-Dihydroxybenzoate + Oxygen <=> Maleylpyruvate (R02656, EC 1.13.11.4). Catalysed by gentisate 1,2-dioxygenase: ECO55CA74_13255.
3-Fumarylpyruvate <=> Fumarate + Pyruvate. 3-Fumarylpyruvate + H2O <=> Fumarate + Pyruvate (R01085, EC 3.7.1.20). Catalysed by fumarylpyruvate hydrolase: ECO55CA74_13250.
L-Phenylalanine <=> N-Acetyl-L-phenylalanine. Acetyl-CoA + L-Phenylalanine <=> CoA + N-Acetyl-L-phenylalanine (R00693, EC 2.3.1.53). Catalysed by L-phenylalanine/L-methionine N-acetyltransferase: ECO55CA74_19800.
L-Phenylalanine <=> 2-Phenylacetamide. L-Phenylalanine + Oxygen <=> 2-Phenylacetamide + CO2 (R00698, EC 1.11.1.21). Catalysed by catalase-peroxidase: ECO55CA74_22800.
Mandelonitrile <=> Prunasin. Prunasin + H2O <=> Mandelonitrile + D-Glucose (R02558, EC 3.2.1.21). Catalysed by beta-glucosidase: ECO55CA74_13200.
Prunasin <=> Amygdalin. Prunasin + D-Glucose <=> Amygdalin + H2O (R02985, EC 3.2.1.21). Catalysed by beta-glucosidase: ECO55CA74_13200.
Quercetin <=> Isoquercitrin. Isoquercitrin + H2O <=> Quercetin + beta-D-Glucose (R13065, EC 3.2.1.21). Catalysed by beta-glucosidase: ECO55CA74_13200.
4-Coumaryl alcohol <=> p-Hydroxyphenyl lignin (R04007, EC 1.11.1.21). Catalysed by catalase-peroxidase: ECO55CA74_22800.
Coniferyl alcohol <=> Guaiacyl lignin (R02596, EC 1.11.1.21). Catalysed by catalase-peroxidase: ECO55CA74_22800.
Sinapyl alcohol <=> Syringyl lignin (R03919, EC 1.11.1.21). Catalysed by catalase-peroxidase: ECO55CA74_22800.
Itaconate <=> Itaconyl-CoA. ATP + Itaconate + CoA <=> ADP + Orthophosphate + Itaconyl-CoA (R02404, EC 6.2.1.5). Catalysed by succinyl-CoA synthetase alpha subunit: ECO55CA74_04300; succinyl-CoA synthetase beta subunit: sucC.
Glycerone phosphate <=> Methylglyoxal. Glycerone phosphate <=> Methylglyoxal + Orthophosphate (R01016, EC 4.2.3.3). Catalysed by methylglyoxal synthase: mgsA (ECO55CA74_05850).
D-Ribulose 5-phosphate <=> D-Ribulose. ATP + D-Ribulose <=> ADP + D-Ribulose 5-phosphate (R01526, EC 2.7.1.16, 2.7.1.47). Catalysed by L-ribulokinase: ECO55CA74_00320; D-ribulokinase: ECO55CA74_12615.
GTP <=> GMP. GTP + H2O <=> GMP + Diphosphate (R00426, EC 3.6.1.9). Catalysed by nucleoside triphosphate diphosphatase: mazG.
